Citrate cycle (TCA cycle) in Azobacteroides pseudotrichonymphae genomovar. CFP2
Subsystem of Path2Models BMID000000141233, a genome-scale metabolic model of Azobacteroides pseudotrichonymphae genomovar. CFP2. It holds 14 reactions and 16 genes.
The model assigns no subsystems; reactions are grouped by the KEGG pathway of their KEGG reaction, so a group may be only a fragment of its pathway. Arrows are two-way because the pipeline did not curate directions.

reaction | equation | compartment | EC | gene rule | PMID
MNXR35686_i: Succinate:ubiquinone oxidoreductase | succinate(2-) + Ubiquinone ⇌ Ubiquinol + fumarate(2-) | intracellular | 1.3.5.1 | CFPG_453 or CFPG_454 or CFPG_455 | -
MNXR2338_i: (S)-malate hydro-lyase (fumarate-forming) | H2O + fumarate(2-) ⇌ (S)-malate | intracellular | 4.2.1.2 | CFPG_468 | -
MNXR3464_i: (S)-malate:NAD+ oxidoreductase | H(+) + NADH(2-) + oxaloacetate ⇌ NAD(+) + (S)-malate | intracellular | 1.1.1.299, 1.1.1.37, 1.1.1.38 | CFPG_305 | -
MNXR60456_i: enzyme N6-(dihydrolipoyl)lysine:NAD+ oxidoreductase | H(+) + NADH(2-) + Enzyme N6-(lipoyl)lysine ⇌ dihydrolipoylprotein + NAD(+) | intracellular | 1.8.1.4 | CFPG_197 or CFPG_198 or CFPG_261 or CFPG_263 or CFPG_264 or CFPG_265 | -
MNXR15076_i: succinyl-CoA:enzyme N6-(dihydrolipoyl)lysine S-succinyltransferase | dihydrolipoylprotein + succinyl-CoA(5-) ⇌ CoA + [Dihydrolipoyllysine-residue succinyltransferase] S-succinyldihydrolipoyllysine | intracellular | 2.3.1.61 | CFPG_197 or CFPG_198 or CFPG_261 or CFPG_263 or CFPG_264 or CFPG_265 | -
MNXR59473_i: R03316 | [Dihydrolipoyllysine-residue succinyltransferase] S-succinyldihydrolipoyllysine + Thiamine diphosphate ⇌ 3-Carboxy-1-hydroxypropyl-ThPP + Enzyme N6-(lipoyl)lysine | intracellular | 1.2.4.2 | CFPG_197 or CFPG_198 or CFPG_261 or CFPG_263 or CFPG_264 or CFPG_265 | -
MNXR59171_i: R00621 | 2 H(+) + 2-oxoglutarate + Thiamine diphosphate ⇌ CO(2) + 3-Carboxy-1-hydroxypropyl-ThPP | intracellular | 1.2.4.2 | CFPG_197 or CFPG_198 or CFPG_261 or CFPG_263 or CFPG_264 or CFPG_265 | -
MNXR4383_i: ATP:oxaloacetate carboxy-lyase (transphosphorylating;phosphoenolpyruvate-forming) | CO(2) + ADP + phosphoenolpyruvate ⇌ ATP + oxaloacetate | intracellular | 4.1.1.49 | CFPG_593 | -
MNXR55831_i: GTP:oxaloacetate carboxy-lyase (adding GTP;phosphoenolpyruvate-forming) | H(+) + oxaloacetate + GTP ⇌ CO(2) + GDP(2-) + phosphoenolpyruvate | intracellular | 4.1.1.32 | CFPG_593 | -
MNXR3972_i: 2-oxoglutarate:ferredoxin oxidoreductase (decarboxylating) | 2 H(+) + CO(2) + 2 reduced ferredoxin + succinyl-CoA(5-) ⇌ CoA + 2 oxidized ferredoxin + 2-oxoglutarate | intracellular | 1.2.7.3 | CFPG_197 or CFPG_198 or CFPG_261 or CFPG_263 or CFPG_264 or CFPG_265 | -
MNXR56605_i: pyruvate:ferredoxin 2-oxidoreductase (CoA-acetylating) | H(+) + CO(2) + reduced ferredoxin + acetyl-CoA(4-) ⇌ CoA + oxidized ferredoxin + pyruvate | intracellular | 1.2.7.-, 1.2.7.1 | CFPG_448 | -
MNXR59103_i: pyruvate:thiamin diphosphate acetaldehydetransferase (decarboxylating) | H(+) + H(+) + pyruvate + Thiamine diphosphate ⇌ CO(2) + 2-Hydroxyethyl-ThPP | intracellular | 1.2.4.1, 2.2.1.6, 4.1.1.1 | CFPG_605 or CFPG_606 | -
MNXR57656_i: ITP:oxaloacetate carboxy-lyase (adding ITP; phosphoenolpyruvate-forming) | H(+) + CO(2) + phosphoenolpyruvate + IDP ⇌ ITP(3-) + oxaloacetate | intracellular | 4.1.1.32, 4.1.1.49 | CFPG_593 | -
MNXR4112_i: Pyruvate:carbon-dioxide ligase (ADP-forming) | pyruvate + ATP + bicarbonate ⇌ H(+) + oxaloacetate + ADP + phosphate | intracellular | 6.4.1.1 | CFPG_533 | -

Genes: CFPG_593, CFPG_197, CFPG_198, CFPG_261, CFPG_263, CFPG_264, CFPG_265, CFPG_468, CFPG_305, CFPG_605, CFPG_606, CFPG_533, CFPG_453, CFPG_454, CFPG_455, CFPG_448